sco_target_model_sco_complete (kaist-sbml/gem): Transport, Membrane (part 1 of 2)
Organism: Streptomyces coelicolor A3(2)
162 reactions and 330 genes.

1. 1,4-alpha-D-glucan transport via ABC system
   1,4-alpha-D-glucan [extracellular] + ATP [cytoplasm] + H2O [cytoplasm] => ADP [cytoplasm] + H+ [cytoplasm] + Phosphate [cytoplasm] + 1,4-alpha-D-glucan [cytoplasm]
   Genes: SCO6603 and SCO2944 and SCO2229 and SCO6007 and SCO3503 and SCO0533 and SCO1537 and SCO2660 and SCO1058 and SCO2432 and SCO6087 and SCO7487 and SCO1886 and SCO5234 and SCO3482 and SCO0540 and SCO6602 and SCO2230 and SCO3504 and SCO1057 and SCO2231 and SCO2969 and SCO1707 and SCO3706 and SCO5258 and SCO4936 and SCO5648 and SCO6062 and SCO1621 and SCO3453 and SCO2931 and SCO3089 and SCO5116 and SCO5923 and SCO5480 and SCO4830 and SCO5121 and SCO6095 and SCO5668 and SCO4240 and SCO7545 and SCO1032

2. 5-Dehydro-D-gluconate transport via proton symport, reversible
   H+ [extracellular] + 5-Dehydro-D-gluconate [extracellular] <=> H+ [cytoplasm] + 5-Dehydro-D-gluconate [cytoplasm]
   Genes: SCO4991 or SCO1680

3. 5-Methylthio-D-ribose transport via proton symport
   5-Methylthio-D-ribose [cytoplasm] + H+ [cytoplasm] => 5-Methylthio-D-ribose [extracellular] + H+ [extracellular]

4. D-arabinitol transport via ABC system
   D-Arabinitol [extracellular] + ATP [cytoplasm] + H2O [cytoplasm] => ADP [cytoplasm] + H+ [cytoplasm] + Phosphate [cytoplasm] + D-Arabinitol [cytoplasm]
   Genes: SCO1898 and SCO1057 and SCO1899 and SCO1900 and SCO2969 and SCO1707 and SCO3706 and SCO5258 and SCO4936 and SCO5648 and SCO6062 and SCO1621 and SCO3453 and SCO2931 and SCO3089 and SCO5116 and SCO5923 and SCO5480 and SCO4830 and SCO5121 and SCO6095 and SCO5668 and SCO4240 and SCO7545 and SCO1032

5. 4-aminobutyrate transport in via proton symport
   H+ [extracellular] + 4-Aminobutanoate [extracellular] => H+ [cytoplasm] + 4-Aminobutanoate [cytoplasm]
   Genes: SCO6734 or SCO2914 or SCO2631 or SCO2628

6. acetaldehyde reversible transport
   Acetaldehyde [extracellular] <=> Acetaldehyde [cytoplasm]
   Genes: none (spontaneous)

7. N-Acetyl-D-glucosamine transport via PEP:Pyr PTS
   N-Acetyl-D-glucosamine [extracellular] + Phosphoenolpyruvate [cytoplasm] => Pyruvate [cytoplasm] + N-Acetyl-D-glucosamine 6-phosphate [cytoplasm]
   Genes: SCO1391 and SCO2905 and SCO2907 and SCO2906 and SCO0434 and SCO2907 and SCO2906 and SCO0434 and SCO5841

8. pyruvate reversible transport via proton symport
   H+ [extracellular] + Pyruvate [extracellular] <=> Pyruvate [cytoplasm] + H+ [cytoplasm]

9. O-Acetyl-L-serine transport via facilitated transport
   O-Acetyl-L-serine [cytoplasm] <=> O-Acetyl-L-serine [extracellular]
   Genes: SCO2756

10. Na+/Acetate symport
   Acetate [extracellular] + Sodium [extracellular] => Sodium [cytoplasm] + Acetate [cytoplasm]
   Genes: SCO0152 or SCO1822 or SCO5827

11. actinorhodin transport via facilitated transport
   2 NAD+ [cytoplasm] + Actinorhodin [cytoplasm] => 2 NADH [cytoplasm] + gamma-actinorhodin [extracellular]
   Genes: SCO3366 and SCO7128 and SCO5083 and SCO2498 and SCO5516 and SCO5076 and SCO3199 and SCO1567 and SCO6822 and SCO1751 and SCO3648 and SCO4265 and SCO4641 and SCO2309 and SCO0680 and SCO6970 and SCO5957 and SCO2536 and SCO5810 and SCO3206 and SCO2502 and SCO6553 and SCO1190 and SCO4024 and SCO0295 and SCO2373 and SCO6278 and SCO5084 and SCO5905 and SCO0839 and SCO6091 and SCO2519 and SCO7077 and SCO3166

12. adenine transport via proton symport (reversible)
   H+ [extracellular] + Adenine [extracellular] <=> Adenine [cytoplasm] + H+ [cytoplasm]
   Genes: SCO6214 or SCO6212 or SCO4334 or SCO6173

13. adenosine transport in via proton symport, reversible
   Adenosine [extracellular] + H+ [extracellular] <=> H+ [cytoplasm] + Adenosine [cytoplasm]

14. 2-oxoglutarate reversible transport via symport
   H+ [extracellular] + 2-Oxoglutarate [extracellular] <=> 2-Oxoglutarate [cytoplasm] + H+ [cytoplasm]
   Genes: SCO7395 or SCO5468 or SCO6690 or SCO1010 or SCO1225 or SCO2336

15. L-alanine transport via ABC system
   ATP [cytoplasm] + H2O [cytoplasm] + L-Alanine [extracellular] => L-Alanine [cytoplasm] + H+ [cytoplasm] + ADP [cytoplasm] + Phosphate [cytoplasm]
   Genes: (SCO0706 and SCO0707 and SCO0708 and SCO0709 and SCO5648 and SCO7181 and SCO4886 and SCO2011 and SCO6567 and SCO2012 and SCO0710 and SCO7182) or (SCO2008 and SCO2009 and SCO2010 and SCO5258 and SCO0709 and SCO2012 and SCO6010 and SCO7181 and SCO2011 and SCO5777 and SCO2012 and SCO0710 and SCO7182 and SCO7181 and SCO2011) or (SCO0709 and SCO2012 and SCO6010 and SCO7181 and SCO2011 and SCO2012 and SCO0710 and SCO7182 and SCO7183 and SCO7184 and SCO7185)

16. L-alanine reversible transport via proton symport
   H+ [extracellular] + L-Alanine [extracellular] <=> H+ [cytoplasm] + L-Alanine [cytoplasm]
   Genes: SCO6734 or SCO2914 or SCO2631 or SCO2628

17. D-alanyl-D-alanine (DalaDala) transport via ABC system
   D-Alanyl-D-alanine [extracellular] + H2O [cytoplasm] + ATP [cytoplasm] => Phosphate [cytoplasm] + H+ [cytoplasm] + ADP [cytoplasm] + D-Alanyl-D-alanine [cytoplasm]
   Genes: (SCO5110 and SCO5476 and SCO5119 and SCO5112 and SCO6112 and SCO7565 and SCO5477 and SCO5113 and SCO5478 and SCO5118 and SCO5114 and SCO6113 and SCO7564 and SCO2831 and SCO5479 and SCO1621 and SCO5713 and SCO5712 and SCO5116 and SCO5115 and SCO6111 and SCO7566 and SCO7567 and SCO5480 and SCO5120 and SCO5121 and SCO6454) or (SCO5117 and SCO5478 and SCO5715 and SCO5118 and SCO5114 and SCO6113 and SCO7564 and SCO5476 and SCO5119 and SCO5112 and SCO7565 and SCO2831 and SCO5479 and SCO1621 and SCO5713 and SCO5712 and SCO5116 and SCO5115 and SCO6111 and SCO7566 and SCO7567 and SCO5480 and SCO4830 and SCO5120 and SCO5121 and SCO7680 and SCO6454 and SCO1559 and SCO5258 and SCO2831 and SCO5479 and SCO1621 and SCO5713 and SCO5712 and SCO2931 and SCO5116 and SCO5115 and SCO6111 and SCO5923 and SCO7566 and SCO7567 and SCO5480 and SCO4830 and SCO5120 and SCO5121 and SCO5668 and SCO4240 and SCO7680 and SCO6454) or (SCO1559 and SCO4936 and SCO5648 and SCO5479 and SCO1621 and SCO5713 and SCO5712 and SCO5116 and SCO5115 and SCO6111 and SCO7566 and SCO7567 and SCO5480 and SCO4830 and SCO5120 and SCO5121 and SCO5668 and SCO7680 and SCO6454 and SCO5479 and SCO5713 and SCO5712 and SCO5116 and SCO5115 and SCO6111 and SCO7566 and SCO7567 and SCO5480 and SCO5120 and SCO5121 and SCO6454 and SCO5476 and SCO5714 and SCO6112 and SCO7565 and SCO6453 and SCO5716)

18. L-alanine transport in via sodium symport
   L-Alanine [extracellular] + Sodium [extracellular] => L-Alanine [cytoplasm] + Sodium [cytoplasm]
   Genes: SCO7197

19. allantoin transport in via proton symport
   H+ [extracellular] + Allantoin [extracellular] <=> Allantoin [cytoplasm] + H+ [cytoplasm]
   Genes: SCO7500 or SCO6417

20. L-arabinose transport via ABC system, EC 3.6.3.17
   L-Arabinose [extracellular] + ATP [cytoplasm] + H2O [cytoplasm] => L-Arabinose [cytoplasm] + Phosphate [cytoplasm] + H+ [cytoplasm] + ADP [cytoplasm]
   Genes: SCO5258 and SCO6259 and SCO0709 and SCO6010 and SCO4886 and SCO2011 and SCO6567 and SCO0811 and SCO2405 and SCO2746 and SCO6981 and SCO6568 and SCO2747 and SCO6569

21. L-asparagine reversible transport via proton symport
   H+ [extracellular] + L-Asparagine [extracellular] <=> L-Asparagine [cytoplasm] + H+ [cytoplasm]
   Genes: SCO6734 or SCO2914 or SCO2631 or SCO2628

22. arsenite efflux via ATP hydrolysis
   ATP [cytoplasm] + H2O [cytoplasm] + arsenite [cytoplasm] => arsenite [extracellular] + ADP [cytoplasm] + H+ [cytoplasm] + Phosphate [cytoplasm]
   Genes: SCO7367 or SCO3578

23. L-aspartate transport via ABC system, EC 3.6.3.21
   L-Aspartate [extracellular] + ATP [cytoplasm] + H2O [cytoplasm] => ADP [cytoplasm] + H+ [cytoplasm] + L-Aspartate [cytoplasm] + Phosphate [cytoplasm]
   Genes: SCO5774 and SCO5775 and SCO5776 and SCO2969 and SCO3706 and SCO1559 and SCO5258 and SCO4936 and SCO5648 and SCO2831 and SCO6062 and SCO1621 and SCO6010 and SCO4139 and SCO1367 and SCO3453 and SCO5870 and SCO2931 and SCO3089 and SCO6367 and SCO4886 and SCO2011 and SCO5035 and SCO5923 and SCO6567 and SCO4666 and SCO0818 and SCO4830 and SCO3755 and SCO3752 and SCO3111 and SCO5668 and SCO7545 and SCO1032 and SCO5777 and SCO2746 and SCO3161

24. L-aspartate transport in via proton symport
   H+ [extracellular] + L-Aspartate [extracellular] => H+ [cytoplasm] + L-Aspartate [cytoplasm]
   Genes: SCO5436 or SCO4498

25. Aspartate transport via proton symport (2 H)
   2 H+ [extracellular] + L-Aspartate [extracellular] => L-Aspartate [cytoplasm] + 2 H+ [cytoplasm]
   Genes: SCO5436 or SCO4498

26. beta-alanine transport in via proton symport
   H+ [extracellular] + beta-Alanine [extracellular] => H+ [cytoplasm] + beta-Alanine [cytoplasm]
   Genes: SCO6734 or SCO2914 or SCO2631 or SCO2628

27. (R)-3-Hydroxybutanoate transport via proton symport
   H+ [extracellular] + (R)-3-Hydroxybutanoate [extracellular] <=> (R)-3-Hydroxybutanoate [cytoplasm] + H+ [cytoplasm]

28. Biotin transport via proton symport
   H+ [extracellular] + Biotin [extracellular] => Biotin [cytoplasm] + H+ [cytoplasm]

29. Cobinamide transport via ABC system (uptake)
   ATP [cytoplasm] + Cobinamide [extracellular] + H2O [cytoplasm] => Cobinamide [cytoplasm] + ADP [cytoplasm] + H+ [cytoplasm] + Phosphate [cytoplasm]

30. Cob(1)alamin transport via ABC system, EC 3.6.3.33
   ATP [cytoplasm] + H2O [cytoplasm] + Cob(I)alamin [extracellular] => ADP [cytoplasm] + H+ [cytoplasm] + Cob(I)alamin [cytoplasm] + Phosphate [cytoplasm]

31. calcium-dependent antibiotics 2b transport via ABC system
   ATP [cytoplasm] + H2O [cytoplasm] + calcium-dependent antibiotics 2b [cytoplasm] => ADP [cytoplasm] + Phosphate [cytoplasm] + H+ [cytoplasm] + calcium-dependent antibiotics 2b [extracellular]
   Genes: (SCO3223 and SCO4359 and SCO3958 and SCO3956 and SCO5393 and SCO5395 and SCO2723 and SCO5452 and SCO6360 and SCO3224 and SCO1258 and SCO4585 and SCO3418 and SCO2257 and SCO5129 and SCO5818 and SCO1742) or SCO1144 or SCO2763 or SCO1148 or SCO0700 or SCO3947 or SCO5448 or SCO0374 or SCO5450 or SCO5451 or SCO0742 or SCO6684 or SCO0756 or SCO0755 or SCO2464 or SCO2463 or SCO3235 or SCO0493 or SCO7689 or SCO7690 or SCO7008 or SCO6295

32. cellobiose transport via ABC system
   Cellobiose [extracellular] + ATP [cytoplasm] + H2O [cytoplasm] => ADP [cytoplasm] + Phosphate [cytoplasm] + H+ [cytoplasm] + Cellobiose [cytoplasm]
   Genes: (SCO7555 and SCO2795 and SCO0271 and SCO1538 and SCO7504 and SCO3504 and SCO0539 and SCO1064 and SCO7556 and SCO2796 and SCO2659 and SCO5233 and SCO0950 and SCO7505 and SCO3503 and SCO7409 and SCO1063 and SCO1537 and SCO7557 and SCO2660 and SCO2797 and SCO2432 and SCO0540 and SCO7011 and SCO2969 and SCO1707 and SCO3706 and SCO5258 and SCO4936 and SCO5648 and SCO6062 and SCO1621 and SCO3453 and SCO2931 and SCO3089 and SCO5116 and SCO5923 and SCO5480 and SCO4830 and SCO5121 and SCO6095 and SCO5668 and SCO4240 and SCO7545 and SCO1032) or (SCO2969 and SCO1707 and SCO3706 and SCO5258 and SCO4936 and SCO5648 and SCO6062 and SCO1621 and SCO3453 and SCO2931 and SCO3089 and SCO5116 and SCO5923 and SCO5480 and SCO4830 and SCO5121 and SCO6095 and SCO5668 and SCO4240 and SCO7545 and SCO1032 and SCO7555 and SCO2795 and SCO0271 and SCO7504 and SCO3504 and SCO0539 and SCO1064 and SCO7556 and SCO2796 and SCO2659 and SCO2433 and SCO0950 and SCO2944 and SCO7505 and SCO3503 and SCO7409 and SCO1063 and SCO1537 and SCO7557 and SCO2797 and SCO2432 and SCO0540 and SCO7011)

33. choline transport via ABC system
   ATP [cytoplasm] + Choline [extracellular] + H2O [cytoplasm] => ADP [cytoplasm] + Choline [cytoplasm] + Phosphate [cytoplasm] + H+ [cytoplasm]
   Genes: (SCO2930 and SCO2969 and SCO1707 and SCO3706 and SCO1559 and SCO5258 and SCO4936 and SCO5648 and SCO2831 and SCO6062 and SCO1621 and SCO4139 and SCO1367 and SCO3453 and SCO2931 and SCO6367 and SCO5923 and SCO7567 and SCO5480 and SCO4830 and SCO5121 and SCO6095 and SCO5668 and SCO4240 and SCO7545 and SCO2422 and SCO5777 and SCO2932 and SCO2933) or (SCO1707 and SCO3706 and SCO1559 and SCO5258 and SCO4936 and SCO5648 and SCO2831 and SCO6062 and SCO1621 and SCO3453 and SCO2931 and SCO5116 and SCO5923 and SCO7567 and SCO1785 and SCO4830 and SCO6095 and SCO5668 and SCO4240 and SCO7545 and SCO5777 and SCO6063 and SCO6064 and SCO6065)

34. choline transport via proton symport
   Choline [extracellular] + H+ [extracellular] => H+ [cytoplasm] + Choline [cytoplasm]
   Genes: SCO6739

35. chitobiose transport via ABC system
   ATP [cytoplasm] + N,N'-diacetylchitobiose [extracellular] + H2O [cytoplasm] => ADP [cytoplasm] + N,N'-diacetylchitobiose [cytoplasm] + Phosphate [cytoplasm] + H+ [cytoplasm]
   Genes: (SCO2969 and SCO1707 and SCO3706 and SCO5258 and SCO4936 and SCO5648 and SCO6062 and SCO1621 and SCO3453 and SCO2931 and SCO3089 and SCO5116 and SCO5923 and SCO5480 and SCO4830 and SCO5121 and SCO6095 and SCO5668 and SCO4240 and SCO7545 and SCO1032 and SCO0531 and SCO0914 and SCO5232 and SCO2945 and SCO0532 and SCO2796 and SCO1057 and SCO5233 and SCO6603 and SCO0950 and SCO2944 and SCO2229 and SCO0533 and SCO1537 and SCO1058 and SCO2432 and SCO6087 and SCO0455 and SCO0292 and SCO7487 and SCO1886 and SCO5234 and SCO0540) or (SCO2969 and SCO1707 and SCO3706 and SCO5258 and SCO4936 and SCO5648 and SCO6062 and SCO1621 and SCO3453 and SCO2931 and SCO3089 and SCO5116 and SCO5923 and SCO5480 and SCO4830 and SCO5121 and SCO6095 and SCO5668 and SCO4240 and SCO7545 and SCO1032 and SCO6005 and SCO6230 and SCO6006 and SCO7166 and SCO7504 and SCO3504 and SCO1057 and SCO2433 and SCO6603 and SCO7030 and SCO2944 and SCO2229 and SCO6007 and SCO7505 and SCO3503 and SCO0354 and SCO1537 and SCO1058 and SCO2432 and SCO6087 and SCO0455 and SCO0292 and SCO2980 and SCO1886 and SCO5234 and SCO0540 and SCO7011)

36. CO2 transporter via diffusion
   CO2 [extracellular] <=> CO2 [cytoplasm]
   Genes: none (spontaneous)

37. cytosine transport in via proton symport
   Cytosine [extracellular] + H+ [extracellular] => Cytosine [cytoplasm] + H+ [cytoplasm]
   Genes: SCO0572

38. cytosine transport in via proton symport, reversible
   H+ [extracellular] + Cytosine [extracellular] <=> Cytosine [cytoplasm] + H+ [cytoplasm]
   Genes: SCO5524

39. cytidine transport in via proton symport, reversible
   H+ [extracellular] + Cytidine [extracellular] <=> Cytidine [cytoplasm] + H+ [cytoplasm]

40. deoxyadenosine transport in via proton symport
   Deoxyadenosine [extracellular] + H+ [extracellular] => H+ [cytoplasm] + Deoxyadenosine [cytoplasm]

41. D-alanine transport in via proton symport
   H+ [extracellular] + D-Alanine [extracellular] => H+ [cytoplasm] + D-Alanine [cytoplasm]
   Genes: SCO6734 or SCO2914 or SCO2631 or SCO2628

42. M-diaminopimelic acid ABC transport
   ATP [cytoplasm] + H2O [cytoplasm] + meso-2,6-Diaminoheptanedioate [extracellular] => meso-2,6-Diaminoheptanedioate [cytoplasm] + ADP [cytoplasm] + H+ [cytoplasm] + Phosphate [cytoplasm]

43. deoxycytidine transport in via proton symport
   H+ [extracellular] + Deoxycytidine [extracellular] => H+ [cytoplasm] + Deoxycytidine [cytoplasm]

44. 2-dehydro-3-deoxy-D-gluconate transport via proton symport, reversible
   H+ [extracellular] + 2-Dehydro-3-deoxy-D-gluconate [extracellular] <=> 2-Dehydro-3-deoxy-D-gluconate [cytoplasm] + H+ [cytoplasm]

45. deoxyguanosine transport in via proton symport
   Deoxyguanosine [extracellular] + H+ [extracellular] => Deoxyguanosine [cytoplasm] + H+ [cytoplasm]

46. Dihydroxyacetone transport via facilitated diffusion
   Dihydroxyacetone [extracellular] <=> Dihydroxyacetone [cytoplasm]

47. deoxyinosine transport in via proton symport
   H+ [extracellular] + Deoxyinosine [extracellular] => Deoxyinosine [cytoplasm] + H+ [cytoplasm]

48. D-lactate transport via proton symport
   D-Lactate [extracellular] + H+ [extracellular] <=> D-Lactate [cytoplasm] + H+ [cytoplasm]
   Genes: SCO3029

49. deoxyribose transport via diffusion
   Deoxyribose [extracellular] <=> Deoxyribose [cytoplasm]

50. deoxyuridine transport in via proton symport
   H+ [extracellular] + Deoxyuridine [extracellular] => Deoxyuridine [cytoplasm] + H+ [cytoplasm]

51. epimelibiose transport in via symport
   Epimelibiose [extracellular] + H+ [extracellular] => H+ [cytoplasm] + Epimelibiose [cytoplasm]

52. ethanolamine transport in via proton symport
   H+ [extracellular] + Ethanolamine [extracellular] => Ethanolamine [cytoplasm] + H+ [cytoplasm]

53. ethanol reversible transport via diffusion
   Ethanol [extracellular] <=> Ethanol [cytoplasm]
   Genes: none (spontaneous)

54. formaldehyde transport via diffusion
   Formaldehyde [extracellular] <=> Formaldehyde [cytoplasm]
   Genes: none (spontaneous)

55. formate transport via diffusion
   Formate [cytoplasm] => Formate [extracellular]
   Genes: none (spontaneous)

56. D-fructose transport via PEP:Pyr PTS
   D-Fructose [extracellular] + Phosphoenolpyruvate [cytoplasm] => D-Fructose 1-phosphate [cytoplasm] + Pyruvate [cytoplasm]
   Genes: SCO1391 and SCO3196 and SCO5841

57. Fumarate transport via proton symport (2 H)
   2 H+ [extracellular] + Fumarate [extracellular] => Fumarate [cytoplasm] + 2 H+ [cytoplasm]
   Genes: SCO5436 or SCO4498

58. D-galactonate transport via proton symport
   D-Galactonate [extracellular] + H+ [extracellular] => D-Galactonate [cytoplasm] + H+ [cytoplasm]
   Genes: SCO0313

59. 1-alpha-D-Galactosyl-myo-inositol transport in via symport
   H+ [extracellular] + 1-alpha-D-Galactosyl-myo-inositol [extracellular] => 1-alpha-D-Galactosyl-myo-inositol [cytoplasm] + H+ [cytoplasm]

60. galactose transport via sodium symport
   D-Galactose [extracellular] + Sodium [extracellular] => D-Galactose [cytoplasm] + Sodium [cytoplasm]
   Genes: SCO3139

61. galactosylglycerol transport in via symport
   H+ [extracellular] + Galactosylglycerol [extracellular] => H+ [cytoplasm] + Galactosylglycerol [cytoplasm]

62. D-gluconate transport via proton symport, reversible
   H+ [extracellular] + D-Gluconate [extracellular] <=> H+ [cytoplasm] + D-Gluconate [cytoplasm]
   Genes: SCO4991 or SCO1680

63. D-glucarate transport via proton symport, reversible
   D-Glucarate [extracellular] + H+ [extracellular] <=> H+ [cytoplasm] + D-Glucarate [cytoplasm]
   Genes: SCO2541 or SCO0581

64. D-glucose transport in via proton symport
   H+ [extracellular] + D-Glucose [extracellular] => D-Glucose [cytoplasm] + H+ [cytoplasm]
   Genes: SCO7153 or SCO5578

65. L-glutamine transport via ABC system, EC 3.6.3.21
   ATP [cytoplasm] + L-Glutamine [extracellular] + H2O [cytoplasm] => ADP [cytoplasm] + H+ [cytoplasm] + Phosphate [cytoplasm] + L-Glutamine [cytoplasm]
   Genes: SCO2969 and SCO1707 and SCO3706 and SCO1559 and SCO5258 and SCO4936 and SCO5648 and SCO2831 and SCO6062 and SCO5479 and SCO1621 and SCO4139 and SCO1367 and SCO5712 and SCO3453 and SCO5870 and SCO2931 and SCO3089 and SCO6367 and SCO5116 and SCO5115 and SCO2011 and SCO6111 and SCO5035 and SCO5923 and SCO6567 and SCO7567 and SCO4666 and SCO0818 and SCO5480 and SCO4830 and SCO5120 and SCO5121 and SCO3755 and SCO3752 and SCO3111 and SCO5668 and SCO4240 and SCO2422 and SCO5777 and SCO5259 and SCO5260

66. L-glutamate transport via ABC system, EC 3.6.3.21
   L-Glutamate [extracellular] + ATP [cytoplasm] + H2O [cytoplasm] => ADP [cytoplasm] + H+ [cytoplasm] + Phosphate [cytoplasm] + L-Glutamate [cytoplasm]
   Genes: SCO5774 and SCO5775 and SCO5776 and SCO2969 and SCO3706 and SCO1559 and SCO5258 and SCO4936 and SCO5648 and SCO2831 and SCO6062 and SCO1621 and SCO6010 and SCO4139 and SCO1367 and SCO3453 and SCO5870 and SCO2931 and SCO3089 and SCO6367 and SCO4886 and SCO2011 and SCO5035 and SCO5923 and SCO6567 and SCO4666 and SCO0818 and SCO4830 and SCO3755 and SCO3752 and SCO3111 and SCO5668 and SCO7545 and SCO1032 and SCO5777 and SCO2746 and SCO3161

67. L-glutamate transport via proton symport, reversible
   H+ [extracellular] + L-Glutamate [extracellular] <=> H+ [cytoplasm] + L-Glutamate [cytoplasm]
   Genes: SCO5436 or SCO4498

68. Glyceraldehyde facilitated diffusion
   D-Glyceraldehyde [extracellular] <=> D-Glyceraldehyde [cytoplasm]
   Genes: SCO1659

69. Glycine betaine transport via ABC system
   ATP [cytoplasm] + Glycine betaine [extracellular] + H2O [cytoplasm] => ADP [cytoplasm] + H+ [cytoplasm] + Phosphate [cytoplasm] + Glycine betaine [cytoplasm]
   Genes: (SCO2930 and SCO2969 and SCO1707 and SCO3706 and SCO1559 and SCO5258 and SCO4936 and SCO5648 and SCO2831 and SCO6062 and SCO1621 and SCO4139 and SCO1367 and SCO3453 and SCO2931 and SCO6367 and SCO5923 and SCO7567 and SCO5480 and SCO4830 and SCO5121 and SCO6095 and SCO5668 and SCO4240 and SCO7545 and SCO2422 and SCO5777 and SCO2932 and SCO2933) or (SCO1707 and SCO3706 and SCO1559 and SCO5258 and SCO4936 and SCO5648 and SCO2831 and SCO6062 and SCO1621 and SCO3453 and SCO2931 and SCO5116 and SCO5923 and SCO7567 and SCO1785 and SCO4830 and SCO6095 and SCO5668 and SCO4240 and SCO7545 and SCO5777 and SCO6063 and SCO6064 and SCO6065)

70. Glycine betaine transport via proton symport
   H+ [extracellular] + Glycine betaine [extracellular] => Glycine betaine [cytoplasm] + H+ [cytoplasm]
   Genes: SCO7395 or SCO5468 or SCO6690 or SCO1010 or SCO1225 or SCO2336 or SCO7395 or SCO5468 or SCO6690 or SCO1010 or SCO1225 or SCO2336

71. D-glycerate transport via proton symport, reversible
   (R)-Glycerate [extracellular] + H+ [extracellular] <=> H+ [cytoplasm] + (R)-Glycerate [cytoplasm]
   Genes: SCO2541 or SCO0581

72. glycolate transport via proton symport (irreversible)
   H+ [extracellular] + Glycolate [extracellular] => Glycolate [cytoplasm] + H+ [cytoplasm]
   Genes: SCO3029

73. glycolate transport via sodium symport
   Sodium [extracellular] + Glycolate [extracellular] => Glycolate [cytoplasm] + Sodium [cytoplasm]
   Genes: SCO0152 or SCO1822 or SCO5827

74. glycerol transport via channel
   Glycerol [cytoplasm] <=> Glycerol [extracellular]
   Genes: SCO1659

75. glycine reversible transport via proton symport
   H+ [extracellular] + Glycine [extracellular] <=> Glycine [cytoplasm] + H+ [cytoplasm]
   Genes: SCO6734 or SCO2914 or SCO2631 or SCO2628

76. glycine transport in via sodium symport
   Glycine [extracellular] + Sodium [extracellular] => Glycine [cytoplasm] + Sodium [cytoplasm]
   Genes: SCO7197

77. guanosine transport in via proton symport
   H+ [extracellular] + Guanosine [extracellular] => Guanosine [cytoplasm] + H+ [cytoplasm]

78. Guanine transport via diffusion
   Guanine [extracellular] <=> Guanine [cytoplasm]

79. guanine transport in via proton symport
   H+ [extracellular] + Guanine [extracellular] => Guanine [cytoplasm] + H+ [cytoplasm]
   Genes: SCO6214 or SCO6212

80. hydrogen peroxide transport via diffusion
   Hydrogen peroxide [extracellular] <=> Hydrogen peroxide [cytoplasm]
   Genes: none (spontaneous)

81. H2O transport via diffusion
   H2O [extracellular] <=> H2O [cytoplasm]
   Genes: none (spontaneous)

82. h2s transport
   Hydrogen sulfide [extracellular] <=> Hydrogen sulfide [cytoplasm]
   Genes: none (spontaneous)

83. L-histidine reversible transport via proton symport
   L-Histidine [extracellular] + H+ [extracellular] <=> H+ [cytoplasm] + L-Histidine [cytoplasm]
   Genes: SCO6734 or SCO2914 or SCO2631 or SCO2628

84. L-homoserineserine efflux via proton symport
   H+ [extracellular] + L-Homoserine [cytoplasm] => H+ [cytoplasm] + L-Homoserine [extracellular]
   Genes: SCO4374

85. L-idonate transport via proton symport, reversible, EC 3.6.3
   H+ [extracellular] + L-Idonate [extracellular] <=> H+ [cytoplasm] + L-Idonate [cytoplasm]
   Genes: SCO4991 or SCO1680

86. L-isoleucine transport via ABC system
   ATP [cytoplasm] + L-Isoleucine [extracellular] + H2O [cytoplasm] => ADP [cytoplasm] + H+ [cytoplasm] + Phosphate [cytoplasm] + L-Isoleucine [cytoplasm]
   Genes: (SCO0706 and SCO0707 and SCO0708 and SCO0709 and SCO5648 and SCO7181 and SCO4886 and SCO2011 and SCO6567 and SCO2012 and SCO0710 and SCO7182) or (SCO2008 and SCO2009 and SCO2010 and SCO5258 and SCO0709 and SCO2012 and SCO6010 and SCO7181 and SCO2011 and SCO5777 and SCO2012 and SCO0710 and SCO7182 and SCO7181 and SCO2011) or (SCO0709 and SCO2012 and SCO6010 and SCO7181 and SCO2011 and SCO2012 and SCO0710 and SCO7182 and SCO7183 and SCO7184 and SCO7185)